1407463.3 (emmamglass/PATHGENN): Lipopolysaccharide biosynthesis
Organism: Helicobacter pylori BM012S
19 reactions and 19 genes.
The model file names no subsystems; reactions are grouped by the subsystem or pathway that their identifiers have in BiGG, VMH, KEGG or MetaCyc, so a group may be only a fragment of its pathway.
Identifiers like heb:U063_1160 are KEGG genes, often of other species, which seem to stand in for this genome's matching genes.

reaction | equation | compartment | EC | gene rule | PMID
rxn13947_c: sedoheptulose 7-phosphate isomerase | Sedoheptulose7-phosphate <=> D-Glycero-D-manno-heptose7-phosphate | cytosol | 5.3.1.28 | heb:U063_1160 | -
rxn13941_c: D-glycero-D-manno-heptose 7-phosphate kinase | ATP + D-Glycero-D-manno-heptose7-phosphate <=> ADP + H+ + D-Glycero-D-manno-heptose1-7-bisphosphate | cytosol | 2.7.1.167 | heb:U063_1161 | -
rxn03919_c: D-Glycero-Beta-D-Manno-Heptose 1,7-Bisphosphate 7-Phosphohydrolase | D-Glycero-D-manno-heptose1-7-bisphosphate + H2O <=> D-Glycero-D-manno-heptose1-phosphate + Phosphate | cytosol | 3.1.3.82 | heb:U063_1163 | -
rxn13940_c: D-glycero-D-manno-hepose 1-phosphate adenyltransferase | ATP + D-Glycero-D-manno-heptose1-phosphate => PPi + ADP-D-glycero-D-manno-heptose | cytosol | 2.7.7.70 | heb:U063_1161 | -
rxn03511_c: ADP-D-glycero-D-manno-heptose 6-epimerase | ADP-D-glycero-D-manno-heptose <=> ADP-L-glycero-D-manno-heptose | cytosol | 5.1.3.20 | heb:U063_1162 | -
rxn16611_c: D-glycero-alpha-D-manno-heptose 7-phosphate aldose-ketose-isomerase | Sedoheptulose7-phosphate <=> (5R)-5-[(1R)-1-hydroxy-2-(phosphonatooxy)ethyl]-alpha-D-lyxopyranose | cytosol | 5.3.1.28 | heb:U063_1160 | -
rxn32365_c: 2-Dehydro-3-deoxy-D-octonate-8-phosphate | H2O + Phosphoenolpyruvate + D-Arabinose5-phosphate => Phosphate + 3-Deoxy-D-manno-octulosonate8-phosphate | cytosol | 2.5.1.55, 4.1.2.16 | heb:U063_0003 | -
rxn32076_c: 3-Deoxy-Manno-Octulosonate-8-Phosphatase | 3-Deoxy-D-manno-octulosonate8-phosphate + H2O => KDO + Phosphate | cytosol | 3.1.3.45 | era:ERE_05920 or heb:U063_1609 | -
rxn02405_c: CTP:3-deoxy-D-manno-octulosonate cytidylyltransferase | CTP + KDO => CMP-KDO + PPi + H+ | cytosol | 2.7.7.38 | heb:U063_0572 | -
rxn03439_c: Cmp-3-Deoxy-D-Manno-Oct-2-Ulosonate:(Kdo)-Lipid Iva 3-Deoxy-D-Manno-Oct-2-Ulosonate Transferase | CMP-KDO + KDO-lipid IV(A) <=> kdo2-lipid iva + CMP + H+ | cytosol | 2.4.99.13 | heb:U063_0715 or hhl:Halha_2401 or aace:A0U92_05830 | -
rxn20026_c: LAUROYLACYLTRAN-RXN | kdo2-lipid iva + Dodecanoyl-ACP <=> Lauroyl-KDO2-lipid IV(A) + ACP | cytosol | 2.3.1.-, 2.3.1.241 | heb:U063_0620 | -
rxn06723_c: (3R)-3-Hydroxymyristoyl-[Acyl-Carrier Protein]:Udp-3-O-[(3R)-3-Hydroxymyristoyl]-Alpha-D-Glucosamine N-Acetyltransferase | ACP + UDP-2,3-bis(3-hydroxytetradecanoyl)glucosamine <=> UDP-3-O-(beta-hydroxymyristoyl)-D-glucosamine + HMA | cytosol | 2.3.1.191 | heb:U063_0536 | -
rxn31098_c: LpxC deacetylase | UDP-3-O-(beta-hydroxymyristoyl)-N-acetylglucosamine + H2O <=> Acetate + UDP-3-O-(beta-hydroxymyristoyl)-D-glucosamine | cytosol | 3.5.1.108 | heb:U063_1256 | -
rxn06729_c: (R)-3-Hydroxytetradecanoly-[Acyl-Carrier-Protein]:Udp-N-Acetyl-Glucosamine 3-O-(3-Hydroxytetradecanoyl)Transferase | UDP-N-acetylglucosamine + H+ + HMA <=> UDP-3-O-(beta-hydroxymyristoyl)-N-acetylglucosamine + ACP | cytosol | 2.3.1.129 | heb:U063_0080 | -
rxn03182_c: Cmp-3-Deoxy-D-Manno-Oct-2-Ulosonate:Lipid Iva 3-Deoxy-D-Manno-Oct-2-Ulosonate Transferase | Lipid IV(A) + CMP-KDO <=> KDO-lipid IV(A) + CMP + H+ | cytosol | 2.4.99.12 | heb:U063_0715 or hhl:Halha_2401 or aace:A0U92_05830 | -
rxn16613_c: D-Glycero-Alpha-D-Manno-Heptose 1,7-Bisphosphate 7-Phosphohydrolase | (5R)-5-[(1R)-1-hydroxy-2-(phosphonatooxy)ethyl]-1-O-phosphonato-alpha-D-lyxopyranose + H2O <=> 1-O-phosphonato-D-glycero-alpha-D-manno-heptopyranose + Phosphate | cytosol | 3.1.3.83 | heb:U063_1163 | -
rxn20046_c: Udp-2,3-Diacylglucosamine Pyrophosphatase | H2O + UDP-2,3-bis(3-hydroxytetradecanoyl)glucosamine => 2 H+ + UMP + Lipid X | cytosol | 3.6.1.54 | heb:U063_1372 | -
rxn03159_c: Udp-2,3-Bis(3-Hydroxytetradecanoyl)Glucosamine:2,3-Bis-(3-Hydroxytetradecanoyl)-Alpha-D-Glucosaminyl-1-Phosphate 2,3-Bis(3-Hydroxytetradecanoyl)-Glucosaminyltransferase | UDP-2,3-bis(3-hydroxytetradecanoyl)glucosamine + Lipid X <=> Lipid A disaccharide + UDP | cytosol | 2.4.1.182 | bacc:BRDCF_p905 or heb:U063_1170 | -
rxn27286_c: Lipid-A 4'-Kinase | ATP + Lipid A disaccharide <=> ADP + H+ + Lipid IV(A) | cytosol | 2.7.1.130 | heb:U063_0670 | -